One subsystem of AGORA2 Bacillus atrophaeus 1942, a genome-scale metabolic model of Bacillus atrophaeus 1942, version 2.01: 6 reactions and 5 genes.

reaction | equation | compartment | EC | gene rule | PMID
N-Acetyl-D-galactosaminyl-(N-acetylneuraminyl)-D-galactosyl-D-glucosylceramide Hydrolase | N-Acetyl-D-galactosaminyl-1,4-beta-N-acetylneuraminyl-2,3-alpha-D- galactosyl-1,4-beta-D-glucosylceramide + H2O <=> N-acetylneuraminate + GA2 | cytosol | - | BATR1942_RS19685 | -
(N-Acetylneuraminyl)-D-galactosyl-D-glucosylceramide hydrolase | beta-D-Galactosyl-1,4-beta-D-glucosylceramide + N-acetylneuraminate <=> alpha-N-acetylneuraminosyl-(2->3)-beta-D-galactosyl-(1->4)-beta-D-glucosylceramide(1-) + H2O | cytosol | - | BATR1942_RS19685 | -
beta-D-Galactosyl-1,4-beta-D-glucosylceramide galactohydrolase | beta-D-Galactosyl-1,4-beta-D-glucosylceramide + H2O <=> D-Galactose + D-glucosyl-N-acylsphingosine | cytosol | - | WP_003328386.1 or BATR1942_RS01085 | -
beta-D-Galactosyl-1,4-beta-D-glucosylceramide galactohydrolase | beta-D-Galactosyl-1,4-beta-D-glucosylceramide + H2O <=> beta D-Galactose + D-glucosyl-N-acylsphingosine | cytosol | - | WP_003328386.1 or BATR1942_RS01085 | -
Sphingomyelin Phosphodiesterase | H2O + sphingomyelin betaine => choline phosphate(1-) + N-acylsphingosine + H+ | cytosol | 3.1.4.12 | WP_003328637.1 or BATR1942_RS01420 | -
Sialidase, Cytosol (Neu2) | N-acetylneuraminosyl-D-galactosyl-N-acetyl-D-galactosaminyl-(N-acetylneuraminosyl)-D-galactosyl-D-glucosylceramide dianion + H2O => N-acetylneuraminate + ganglioside GM1 | cytosol | - | BATR1942_RS19685 | -

Genes: BATR1942_RS19685, WP_003328386.1, BATR1942_RS01085, WP_003328637.1, BATR1942_RS01420

Subsystem: Sphingolipid metabolism